Sulfur cycle - Microlunatus phosphovorus
KEGG pathway mph01320
Organism: Microlunatus phosphovorus (Prokaryotes > Bacteria > Actinomycetota > Microlunatus)
Derived from the reference map by orthology, which does not show that the pathway is active here.
Class: Pathway map

## Assimilatory sulfate reduction, sulfate => H2S (module M00176, complete in this genome)
(1) Sulfate => Adenylyl sulfate. ATP + Sulfate <=> Diphosphate + Adenylyl sulfate (R00529, EC 2.7.7.4). Catalysed by sulfate adenylyltransferase subunit 1: cysN (MLP_23340), cysN (MLP_49100); sulfate adenylyltransferase subunit 2: cysD (MLP_23350), cysD (MLP_49110).
(2) Adenylyl sulfate => 3'-Phosphoadenylyl sulfate. ATP + Adenylyl sulfate <=> ADP + 3'-Phosphoadenylyl sulfate (R00509, EC 2.7.1.25). Catalysed by adenylylsulfate kinase: cysC (MLP_23360).
(3) 3'-Phosphoadenylyl sulfate => Sulfite. Thioredoxin + 3'-Phosphoadenylyl sulfate <=> Thioredoxin disulfide + Sulfite + Adenosine 3',5'-bisphosphate (R02021, EC 1.8.4.8). Catalysed by phosphoadenosine phosphosulfate reductase: cysH (MLP_23370).
(4) Sulfite => Hydrogen sulfide. Hydrogen sulfide + 6 Oxidized ferredoxin + 3 H2O <=> Sulfite + 6 Reduced ferredoxin + 6 H+ (R00859, EC 1.8.7.1). Catalysed by sulfite reductase (ferredoxin): MLP_23380.

## Further reactions
- Hydrogen sulfide => L-Cysteine. O-Acetyl-L-serine + Hydrogen sulfide <=> L-Cysteine + Acetate (R00897, EC 2.5.1.47). Catalysed by cysteine synthase: MLP_22980.

## Other genes on the map
- MLP_21710: hypothetical protein [K16937; EC 1.8.5.2]
- MLP_26990: hypothetical protein [K16937; EC 1.8.5.2]

## Modules complete in this genome
- Cysteine biosynthesis, serine => cysteine (M00021)
- Assimilatory sulfate reduction, sulfate => H2S (M00176)
